Glycolysis / Gluconeogenesis;Carbon fixation in an organism or community that the file does not name
Subsystem of EromaleaeSJ2008 (maureencarey/paradigm), a genome-scale metabolic model of an organism or community that the file does not name. It holds 3 reactions and 2 genes.
The model file names no subsystems; reactions are grouped by the subsystem or pathway that their identifiers have in BiGG, VMH, KEGG or MetaCyc, so a group may be only a fragment of its pathway.

reaction | equation | compartment | EC | gene rule | PMID
Phosphoglycerate kinase, mitochondrial | 3-Phospho-D-glyceroyl phosphate + ADP -> 3-Phospho-D-glycerate + ATP | cytoplasm | 2.7.2.3 | EROM_050290 | -
Phosphoglycerate kinase, chloroplast | 3-Phospho-D-glyceroyl phosphate + ADP -> 3-Phospho-D-glycerate + ATP | cytoplasm | 2.7.2.3 | EROM_050290-t26_1-p1 | -
Phosphoglycerate kinase, flagellar | 3-Phospho-D-glyceroyl phosphate + ADP -> 3-Phospho-D-glycerate + ATP | cytoplasm | 2.7.2.3 | EROM_050290 | -

Genes: EROM_050290, EROM_050290-t26_1-p1